Path2Models BMID000000141601: Cyanoamino acid metabolism
Organism: Fluviicola taffensis (strain DSM 16823 / RW262 / RW262)
8 reactions and 11 genes.
The model assigns no subsystems; reactions are grouped by the KEGG pathway of their KEGG reaction, so a group may be only a fragment of its pathway. Arrows are two-way because the pipeline did not curate directions.

- (6R)-5,10-methylenetetrahydrofolate + H2O + glycine <-> L-serine + (6S)-5,6,7,8-tetrahydrofolate in the intracellular. 5,10-Methylenetetrahydrofolate:glycine hydroxymethyltransferase (EC 2.1.2.1), encoded by Fluta_2426 or Fluta_3952 or MetaCyc_GHMH_2463_MONOMER.
- H2O + linamarin <-> beta-D-glucose + 2-hydroxy-2-methylpropanenitrile in the intracellular. RXN-5341.c (EC 3.2.1.21), encoded by Fluta_0790 or MetaCyc_GHMH_805_MONOMER.
- beta-D-glucose + (2R)-2-hydroxy-2-methylbutanenitrile <-> lotaustralin + H2O in the intracellular. RXN-9674.c (EC 3.2.1.21), encoded by Fluta_0790 or MetaCyc_GHMH_805_MONOMER.
- H2O + dhurrin <-> beta-D-glucose + (S)-4-hydroxymandelonitrile in the intracellular. RXN-9588.c (EC 3.2.1.-, 3.2.1.21), encoded by Fluta_0790.
- H2O + (R)-amygdalin <-> (R)-prunasin + D-glucopyranose in the intracellular. amygdalin beta-glucosidase (EC 3.2.1.117, 3.2.1.21), encoded by Fluta_0790.
- H2O + (R)-prunasin <-> mandelonitrile + D-glucopyranose in the intracellular. (R)-Prunasin beta-D-glucohydrolase (EC 3.2.1.118, 3.2.1.21), encoded by Fluta_0790.
- NH4(+) + L-aspartate(1-) <-> L-asparagine zwitterion + H2O in the intracellular. L-Asparagine amidohydrolase (EC 3.5.1.1, 3.5.1.38, 3.5.5.4), encoded by Fluta_1711 or Fluta_0724 or Fluta_0736 or MetaCyc_GHMH_3456_MONOMER.
- H(+) + diphosphate(3-) + AMP + L-asparagine zwitterion <-> NH4(+) + ATP + L-aspartate(1-) in the intracellular. L-aspartate:ammonia ligase (AMP-forming) (EC 6.3.1.1, 6.3.5.4), encoded by Fluta_0724 or Fluta_0736 or Fluta_1711 or MetaCyc_GHMH_739_MONOMER or MetaCyc_GHMH_751_MONOMER.